A KEGG organism pathway
Organism: Streptomyces sp. CNQ-509 (Prokaryotes > Bacteria > Actinomycetota > Streptomyces)
Derived from the reference map by orthology, which does not show that the pathway is active here.

Reactions
- 4-Methylbenzyl alcohol => p-Tolualdehyde. 4-Methylbenzyl alcohol + NAD+ <=> p-Tolualdehyde + NADH + H+ (R05282, EC 1.1.1.90). Catalysed by aryl-alcohol dehydrogenase: AA958_00275.
- 2-Methylbenzyl alcohol => 2-Methylbenzaldehyde. 2-Methylbenzyl alcohol + NAD+ <=> 2-Methylbenzaldehyde + NADH + H+ (R05348, EC 1.1.1.90). Catalysed by aryl-alcohol dehydrogenase: AA958_00275.
- 3-Methylbenzyl alcohol => 3-Methylbenzaldehyde. 3-Methylbenzyl alcohol + NAD+ <=> 3-Methylbenzaldehyde + NADH + H+ (R05347, EC 1.1.1.90). Catalysed by aryl-alcohol dehydrogenase: AA958_00275.

Name of this pathway: Xylene degradation - Streptomyces sp. CNQ-509
KEGG pathway strc00622
Class: Metabolism > Xenobiotics biodegradation and metabolism
